Nucleotides and nucleic acids in an organism or community that the file does not name
Subsystem of SRR9220611.asm1 (Gibbons-Lab/2021_microbiome_course_data), a genome-scale metabolic model of an organism or community that the file does not name. It holds 5 reactions and 5 genes.
The model file names no subsystems; reactions are grouped by the subsystem or pathway that their identifiers have in BiGG, VMH, KEGG or MetaCyc, so a group may be only a fragment of its pathway.

- Guanosine 3 phosphate + H2O <-> Guanosine + Phosphate in the cytosol. 3  nucleotidase  guanosine 3  phosphate (EC 3.1.3.6), encoded by k141_61_11.
- ATP + Deoxycytidine -> ADP + DCMP + H+ in the cytosol. Deoxycytidine kinase (EC 2.7.1.145, 2.7.1.213, 2.7.1.74), encoded by k141_59_182.
- ATP + N2-Formyl-N1-(5-phospho-D-ribosyl)glycinamide + L-Glutamine + H2O -> ADP + 2-(Formamido)-N1-(5-phospho-D-ribosyl)acetamidine + L-Glutamate + 2 H+ + Phosphate in the cytosol. Phosphoribosylformylglycinamidine synthase (EC 6.3.5.3), encoded by k141_94_110.
- ATP + 2-(Formamido)-N1-(5-phospho-D-ribosyl)acetamidine -> ADP + 5-amino-1-(5-phospho-D-ribosyl)imidazole + H+ + Phosphate in the cytosol. Phosphoribosylaminoimidazole synthetase (EC 6.3.3.1), encoded by k141_94_48.
- 2 H2O + O2 + Urate -> Allantoin + CO2 + Hydrogen peroxide in the cytosol. Uricase (EC 1.7.3.3), encoded by k141_29_9.